Pentose phosphate pathway in an organism or community that the file does not name
Subsystem of MegaModel for ASV00239 from 2 GCFs (ModelSEED/ProjectNotebooks), a genome-scale metabolic model of an organism or community that the file does not name. It holds 11 reactions and 16 genes.
The model file names no subsystems; reactions are grouped by the subsystem or pathway that their identifiers have in BiGG, VMH, KEGG or MetaCyc, so a group may be only a fragment of its pathway.

1. 2-dehydro-3-deoxy-D-gluconate-6-phosphate, EC 4.1.2.14
   2-Dehydro-3-deoxy-D-gluconate 6-phosphate <=> Glyceraldehyde 3-phosphate + Pyruvate  (cytosol)
   Genes: ADH66_RS02085 and ADH66_RS02085

2. 2-Deoxy-D-ribose-5-phosphate acetaldehyde-lyase, EC 4.1.2.4
   2-deoxy-D-ribose 5-phosphate(2-) <=> Glyceraldehyde 3-phosphate + Acetaldehyde  (cytosol)
   Genes: ADH66_RS08390

3. Transketolase, EC 2.2.1.1
   alpha-D-Ribose 5-phosphate + D-xylulose 5-phosphate(2-) <=> Glyceraldehyde 3-phosphate + Sedoheptulose 7-phosphate  (cytosol)
   Genes: ADH66_RS11430 or ADH66_RS03020 or ADH66_RS11425 or ADH66_RS03025 or ADH66_RS07375

4. Transketolase, EC 2.2.1.1
   D-Erythrose 4-phosphate + D-xylulose 5-phosphate(2-) <=> D-Fructose 6-phosphate + Glyceraldehyde 3-phosphate  (cytosol)
   Genes: ADH66_RS11430 or ADH66_RS03020 or ADH66_RS07375 or ADH66_RS11425 or ADH66_RS03025

5. ATPSedoheptulose 7-phosphate 1-phosphotransferase, EC 2.7.1.11
   Sedoheptulose 7-phosphate + ATP => ADP + H+ + Sedoheptulose 1,7-bisphosphate  (cytosol)
   Genes: ADH66_RS08420 or ADH66_RS09350

6. Sedoheptulose 1,7-bisphosphate D-glyceraldehyde-3-phosphate-lyase, EC 4.1.2.13
   Sedoheptulose 1,7-bisphosphate <=> Dihydroxyacetone phosphate + D-Erythrose 4-phosphate  (cytosol)
   Genes: ADH66_RS11665 or ADH66_RS05490

7. alpha-D-Glucose 6-phosphate ketol-isomerase, EC 5.3.1.9
   D-Glucose 6-phosphate <=> beta-D-glucose 6-phosphate  (cytosol)
   Genes: ADH66_RS04215

8. D-Ribulokinase, EC 2.7.1.47
   D-ribulose + ATP => ADP + H+ + D-ribulose 5-phosphate(2-)  (cytosol)
   Genes: ADH66_RS01810

9. Ribulose 5-Phosphate 3-Epimerase, EC 5.1.3.1
   D-ribulose 5-phosphate(2-) <=> D-xylulose 5-phosphate(2-)  (cytosol)
   Genes: ADH66_RS19370

10. Ribose-5-Phosphate Isomerase, EC 5.3.1.6
   alpha-D-Ribose 5-phosphate <=> D-ribulose 5-phosphate(2-)  (cytosol)
   Genes: ADH66_RS10330

11. 2-Deoxy-D-Ribose 1-Phosphate 1, 5-Phosphomutase Ec:5.4.2.7
   2-Deoxy-D-ribose 1-phosphate <=> 2-deoxy-D-ribose 5-phosphate(2-)  (cytosol)
   Genes: ADH66_RS12270